One subsystem of 2702.329 (emmamglass/bacterialvaginosis_interactions), a genome-scale metabolic model of Gardnerella vaginalis: 5 reactions and 6 genes.
The model file names no subsystems; reactions are grouped by the subsystem or pathway that their identifiers have in BiGG, VMH, KEGG or MetaCyc, so a group may be only a fragment of its pathway.
Gene identifiers with a prefix, such as gvh:HMPREF9231_0868, appear to be sequence matches in KEGG and can belong to other species.

1. Propane-1,2-diol:NAD+ oxidoreductase, EC 1.1.1.77
   1,2-Propanediol + NAD <=> NADH + L-Lactaldehyde + H+  (cytosol)
   Genes: gvh:HMPREF9231_0868

2. 2-Hydroxybutyrate:NAD+ oxidoreductase, EC 1.1.1.27
   2-Hydroxybutyrate + NAD <=> NADH + H+ + 2-Oxobutyrate  (cytosol)
   Genes: gvg:HMPREF0421_20527 or gvh:HMPREF9231_0845

3. 2-Oxobutanoate formate lyase, EC 2.3.1.-, 2.3.1.54
   CoA + 2-Oxobutyrate <=> Formate + Propionyl-CoA  (cytosol)
   Genes: gvg:HMPREF0421_20633

4. PTAALT-RXN, EC 2.3.1.-, 2.3.1.222, 2.3.1.8
   Phosphate + Propionyl-CoA <=> Propionyl phosphate + CoA  (cytosol)
   Genes: gvh:HMPREF9231_0975

5. ATP:propanoate phosphotransferase, EC 2.7.2.1, 2.7.2.15
   Propionate + ATP <=> ADP + Propionyl phosphate  (cytosol)
   Genes: gvg:HMPREF0421_20574

Subsystem: Propanoate metabolism